Organism: Homo sapiens
Category: Metabolic

## Summary
A triglyceride (TG, triacylglycerol, TAG, or triacylglyceride) is an ester derived from glycerol and three fatty acids. Triglycerides are the main constituents of body fat in humans and other animals, as well as vegetable fat. They are also present in the blood to enable the bidirectional transference of adipose fat and blood glucose from the liver, and are a major component of human skin oils. (Wikipedia) De novo biosynthesis of triglycerides is also known as the phosphatidic acid pathway, and it is mainly associated with the liver and adipose tissue. All membrane-localized enzymes are coloured dark green in the image. First, dihydroxyacetone phosphate (or glycerone phosphate) from glycolysis is used by the cytosolic enzyme glycerol-3-phosphate dehydrogenase [NAD(+)] to synthesize sn-glycerol 3-phosphate. Second, the mitochondrial outer membrane enzyme glycerol-3-phosphate acyltransferase esterifies an acyl-group to the sn-1 position of sn-glycerol 3-phosphate to form 1-acyl-sn-glycerol 3-phosphate (lysophosphatidic acid or LPA). The next three steps are localized to the endoplasmic reticulum membrane. The enzyme 1-acyl-sn-glycerol-3-phosphate acyltransferase converts LPA into phosphatidic acid (1,2-diacyl-sn-glycerol 3-phosphate) by esterifying an acyl-group to the sn-2 position of the glycerol backbone. Next, magnesium-dependent phosphatidate phosphatase catalyzes the conversion of phosphatidic acid into diacylglycerol. Last, the enzyme diacylglycerol O-acyltransferase synthesizes triacylglycerol from diacylglycerol and a fatty acyl-CoA.

## Reactions and transport
1. NADH + Dihydroxyacetone phosphate + Hydrogen Ion => NAD + Glycerol 3-phosphate; catalysed by Glycerol-3-phosphate dehydrogenase [NAD(+)], cytoplasmic (GPD1)
2. Docosanoyl-CoA + Glycerol 3-phosphate => Coenzyme A + LPA(22:0/0:0); catalysed by Glycerol-3-phosphate acyltransferase 1, mitochondrial (GPAM)
3. Isoheptadecanoyl-CoA + LPA(22:0/0:0) => Coenzyme A + PA(22:0/i-17:0); catalysed by 1-acyl-sn-glycerol-3-phosphate acyltransferase alpha (AGPAT1)
4. PA(22:0/i-17:0) + Water => DG(22:0/i-17:0/0:0) + Phosphate; catalysed by Phosphatidate phosphatase LPIN1 (LPIN1)
5. DG(22:0/i-17:0/0:0) + Lauroyl-CoA => Coenzyme A + TG(22:0/i-17:0/12:0); catalysed by Diacylglycerol O-acyltransferase 1 (DGAT1)

## Linked pathways
Glycolysis via Dihydroxyacetone phosphate

## Proteins
Glycerol-3-phosphate acyltransferase 1, mitochondrial (GPAM, Q9HCL2); Glycerol-3-phosphate dehydrogenase [NAD(+)], cytoplasmic (GPD1, P21695); 1-acyl-sn-glycerol-3-phosphate acyltransferase alpha (AGPAT1, Q99943); Diacylglycerol O-acyltransferase 1 (DGAT1, O75907); Phosphatidate phosphatase LPIN1 (LPIN1, Q14693)

## Metabolites
Coenzyme A; DG(22:0/i-17:0/0:0); Dihydroxyacetone phosphate; Docosanoyl-CoA; Glycerol 3-phosphate; Hydrogen Ion; Isoheptadecanoyl-CoA; LPA(22:0/0:0); Lauroyl-CoA; NAD; NADH; PA(22:0/i-17:0); Phosphate; TG(22:0/i-17:0/12:0); Water

## References
PMID 18238778, PMID 21873652, PMID 16214399, PMID 8944226, PMID 24549054, PMID 7772607, PMID 14702039, PMID 17974005

Pathway: De Novo Triacylglycerol Biosynthesis TG(22:0/i-17:0/12:0) (SMP0036625, PW037527)